Retinol metabolism in Homo sapiens
Subsystem of blankName (saracardoso/Metabolic_Models), a genome-scale metabolic model of Homo sapiens. It holds 63 reactions and 99 genes.

1. MAR06632, EC 1.1.1.300
   NADP+ + retinol -> H+ + NADPH + retinal  (endoplasmic reticulum)
   Genes: RDH11 or DHRS9 or RDH8 or RDH10 or RDH12 or DHRS3
   KEGG R08379; MetaNetX MNXR103440

2. MAR06647, EC 1.2.1.36
   H2O + NAD+ + retinal -> 2 H+ + NADH + retinoate  (endoplasmic reticulum)
   Genes: ALDH1A2 or ALDH1A1
   Rhea 16178, 16177; KEGG R02123; MetaNetX MNXR103412 Closed in the default model.

3. MAR06658, EC 1.14.14.1
   H+ + NADPH + O2 + retinoate -> 18-hydroxy-all-trans-retinoate + H2O + NADP+  (endoplasmic reticulum)
   Genes: CYP3A43 or CYP2D6 or CYP3A5 or CYP2C18 or CYP2E1 or CYP2J2 or CYP19A1 or CYP1B1 or CYP2C9 or CYP2C8 or CYP1A1 or CYP1A2 or CYP4B1 or CYP2U1 or CYP3A4 or CYP3A7 or CYP2C19 or CYP2S1 or CYP4F11 or CYP4Z1 or CYP4F12 or CYP4X1 or CYP4F8 or CYP2B6 or CYP2F1 or CYP2A13 or CYP2A7 or CYP2A6
   Evidence: PMID 12091498, 10823918
   KEGG R08390; MetaNetX MNXR103585

4. MAR06660
   9-cis-retinoate <-> retinoate  (endoplasmic reticulum)
   Evidence: PMID 9647871
   MetaNetX MNXR103714

5. MAR06701, EC 1.14.-.-
   H+ + NADPH + O2 + retinoate -> 4-hydroxy-all-trans-retinoate + H2O + NADP+  (endoplasmic reticulum)
   Genes: CYP26A1
   KEGG R08392

6. MAR06703, EC 1.14.-.-
   4-hydroxy-all-trans-retinoate + H+ + NADPH + O2 -> 4-oxo-all-trans-retinoate + 2 H2O + NADP+  (endoplasmic reticulum)
   Genes: CYP26B1

7. MAR08713, EC 2.4.1.17
   retinoate + UDP-glucuronate -> retinoyl-glucuronide + UDP  (endoplasmic reticulum)
   Genes: UGT1A1 or UGT1A8 or UGT1A10
   KEGG R02902; MetaNetX MNXR105100

8. MAR06649, EC 1.14.14.1
   H+ + NADPH + O2 + retinal -> 4-OH-retinal + H2O + NADP+  (endoplasmic reticulum)
   Genes: CYP1A2
   Evidence: PMID 9647871
   MetaNetX MNXR103570

9. MAR06650
   retinal -> 9-cis-retinal  (endoplasmic reticulum)
   Genes: RBP2 or RBP1
   Evidence: PMID 9647871
   MetaNetX MNXR103423

10. MAR06652, EC 1.2.1.36
   9-cis-retinal + H2O + NAD+ -> 9-cis-retinoate + 2 H+ + NADH  (endoplasmic reticulum)
   Genes: ALDH1A2 or ALDH1A1
   Evidence: PMID 11007799, 11279029, 10559215
   Rhea 42087, 42084; MetaNetX MNXR103565 Closed in the default model.

11. MAR06665, EC 1.14.-.-
   9-cis-retinoate + NADPH + O2 -> 4-oxo-9-cis-retinoate + H+ + H2O + NADP+  (endoplasmic reticulum)
   Genes: CYP26B1
   Evidence: PMID 12091498, 10823918
   MetaNetX MNXR103583

12. MAR06669, EC 2.4.1.17
   4-oxo-9-cis-retinoate + UDP-glucuronate -> 4-oxo-9-cis-retinoyl-beta-glucuronide + UDP  (endoplasmic reticulum)
   Genes: UGT2B10 or UGT2A3 or UGT2B28 or UGT3A1 or UGT2B4 or UGT1A6 or UGT3A2 or UGT2B7 or UGT2A1 or UGT2B15 or UGT2B17 or UGT2B11 or UGT1A5 or UGT1A9 or UGT1A1 or UGT1A8 or UGT1A10 or UGT1A3 or UGT1A7 or UGT1A4
   Evidence: PMID 8295481
   MetaNetX MNXR103628

13. MAR06654, EC 1.14.14.1
   9-cis-retinal + H+ + NADPH + O2 -> 4-OH-9-cis-retinal + H2O + NADP+  (endoplasmic reticulum)
   Genes: CYP1A2
   Evidence: PMID 9647871
   MetaNetX MNXR103568

14. MAR06656, EC 1.14.14.1
   4-OH-9-cis-retinal + H+ + NADPH + O2 -> 4-oxo-9-cis-retinal + 2 H2O + NADP+  (endoplasmic reticulum)
   Genes: CYP1A2

15. MAR06673
   13-cis-retinal <-> retinal  (endoplasmic reticulum)
   Evidence: PMID 9647871
   MetaNetX MNXR103713

16. MAR06633, EC 1.1.1.1, 1.1.1.105
   NAD+ + retinol -> H+ + NADH + retinal  (endoplasmic reticulum)
   Genes: HSD17B6 or RDH5 or ADHFE1 or SDR16C5 or ADH6 or ADH1A or ADH7 or ADH1B or ADH5 or ADH4 or ADH1C
   KEGG R02124; MetaNetX MNXR103439 Closed in the default model.

17. MAR06636, EC 3.1.1.1, 3.1.1.3
   H2O + retinyl-ester -> H+ + retinol + fatty acid pool  (cytosol)
   Genes: PNPLA4 or LIPE or PNPLA3 or LIPG or AADAC or DAGLA or RBP4 or CES5A or DAGLB or LIPC or CEL or CES3 or CES2 or PNLIP or PNPLA2 or LIPF or PNLIPRP1 or CES1 or PNLIPRP3 or PNLIPRP2 Closed in the default model.

18. MAR06630, EC 1.1.1.300
   NADP+ + retinol -> H+ + NADPH + retinal  (cytosol)
   Genes: RDH11 or DHRS9 or RDH8 or RDH10 or RDH12 or DHRS3
   KEGG R08379; MetaNetX MNXR103440 Closed in the default model.

19. MAR06646, EC 1.2.1.36
   H2O + NAD+ + retinal -> 2 H+ + NADH + retinoate  (cytosol)
   Genes: ALDH1A2 or ALDH1A1
   Rhea 16178, 16177; KEGG R02123; MetaNetX MNXR103412 Closed in the default model.

20. MAR06657, EC 1.14.14.1
   H+ + NADPH + O2 + retinoate -> 18-hydroxy-all-trans-retinoate + H2O + NADP+  (cytosol)
   Genes: CYP3A43 or CYP2D6 or CYP3A5 or CYP2C18 or CYP2E1 or CYP2J2 or CYP19A1 or CYP1B1 or CYP2C9 or CYP2C8 or CYP1A1 or CYP1A2 or CYP4B1 or CYP2U1 or CYP3A4 or CYP3A7 or CYP2C19 or CYP2S1 or CYP4F11 or CYP4Z1 or CYP4F12 or CYP4X1 or CYP4F8 or CYP2B6 or CYP2F1 or CYP2A13 or CYP2A7 or CYP2A6
   Evidence: PMID 12091498, 10823918
   KEGG R08390; MetaNetX MNXR103585

21. MAR06700, EC 1.14.-.-
   H+ + NADPH + O2 + retinoate -> 4-hydroxy-all-trans-retinoate + H2O + NADP+  (cytosol)
   Genes: CYP26A1
   KEGG R08392

22. MAR06702, EC 1.14.-.-
   4-hydroxy-all-trans-retinoate + H+ + NADPH + O2 -> 4-oxo-all-trans-retinoate + 2 H2O + NADP+  (cytosol)
   Genes: CYP26B1

23. MAR08698
   2 H+ + NADPH + retinoate -> H2O + NADP+ + retinal  (cytosol)
   MetaNetX MNXR103413 Closed in the default model.

24. MAR06648, EC 1.14.14.1
   H+ + NADPH + O2 + retinal -> 4-OH-retinal + H2O + NADP+  (cytosol)
   Genes: CYP1A2
   Evidence: PMID 9647871
   MetaNetX MNXR103569

25. MAR06651
   retinal -> 11-cis-retinal  (cytosol)
   Genes: RBP2 or RBP1
   KEGG R02126; MetaNetX MNXR103422 Closed in the default model.

26. MAR06638, EC 1.1.1.105
   11-cis-retinal + H+ + NADH -> 11-cis-retinol + NAD+  (cytosol)
   Genes: HSD17B6 or RDH5 or RDH16 or RLBP1 or DHRS4 or SDR16C5 or DHRS4L2 or RBP3
   Rhea 42063, 42060; KEGG R03048; MetaNetX MNXR107910 Closed in the default model.

27. MAR08711
   11-cis-retinol <-> retinol  (cytosol)
   KEGG R02369; MetaNetX MNXR104002

28. MAR06631, EC 1.1.1.1, 1.1.1.105
   NAD+ + retinol -> H+ + NADH + retinal  (cytosol)
   Genes: HSD17B6 or RDH5 or ADHFE1 or SDR16C5 or ADH6 or ADH1A or ADH7 or ADH1B or ADH5 or ADH4 or ADH1C
   KEGG R02124; MetaNetX MNXR103439 Closed in the default model.

29. MAR06690
   APE + H+ + H2O <-> PE-LD pool + retinal  (cytosol)

30. MAR06691
   A2PE-H2 + H2O <-> APE + H+ + retinal  (cytosol)

31. MAR08702
   9-cis-retinal <-> retinal  (cytosol)
   MetaNetX MNXR103423

32. MAR06634, EC 1.14.-.-
   NADPH + O2 + retinol -> 4-oxoretinol + H+ + H2O + NADP+  (cytosol)
   Genes: CYP26A1

33. MAR06641, EC 1.14.-.-
   H+ + NADPH + O2 + retinol -> 4-hydroxyvitamin A1 + H2O + NADP+  (cytosol)
   Genes: CYP26B1
   Evidence: PMID 9581846
   MetaNetX MNXR103582

34. MAR06643
   retinol -> 9-cis-retinol  (cytosol)
   Genes: RBP2 or RBP1

35. MAR06645
   retinol -> 13-cis-retinol  (cytosol)
   Genes: RBP2 or RBP1

36. MAR08710, EC 1.1.1.315
   13-cis-retinal + H+ + NADH <-> 13-cis-retinol + NAD+  (cytosol)
   Genes: RDH5
   Rhea 42059, 42056; MetaNetX MNXR103443

37. MAR08709, EC 1.1.1.105
   11-cis-retinal + H+ + NADPH -> 11-cis-retinol + NADP+  (cytosol)
   Genes: HSD17B6 or RDH5 or RDH16 or RLBP1 or DHRS4 or SDR16C5 or DHRS4L2 or RBP3
   Rhea 54915, 54912; KEGG R08380; MetaNetX MNXR96890 Closed in the default model.

38. MAR08700
   H+ + NADPH + O2 + retinoate -> 4-hydroxyretinoic acid + H2O + NADP+  (cytosol)
   Genes: CYP2J2 or CYP2C9 or CYP2C8
   KEGG R08392; MetaNetX MNXR103421 Closed in the default model.

39. MAR06637, EC 3.1.1.64
   H2O + retinyl-ester -> 11-cis-retinol + H+ + fatty acid pool  (cytosol)
   Genes: RPE65
   KEGG R08388; MetaNetX MNXR111933

40. MAR06642, EC 1.14.-.-
   H+ + NADPH + O2 + retinol -> 4-hydroxyvitamin A1 + H2O + NADP+  (endoplasmic reticulum)
   Genes: CYP26B1
   Evidence: PMID 9581846
   MetaNetX MNXR103582

41. MAR06644, EC 1.1.1.105
   9-cis-retinal + H+ + NADH -> 9-cis-retinol + NAD+  (cytosol)
   Genes: HSD17B6 or RDH5 or RDH16 or RLBP1 or DHRS4 or SDR16C5 or DHRS4L2 or RBP3
   Rhea 42055, 42052; KEGG R08382 Closed in the default model.

42. MAR06653, EC 1.14.14.1
   9-cis-retinal + H+ + NADPH + O2 -> 4-OH-9-cis-retinal + H2O + NADP+  (cytosol)
   Genes: CYP1A2
   Evidence: PMID 9647871
   MetaNetX MNXR103567

43. MAR06655, EC 1.14.14.1
   4-OH-9-cis-retinal + H+ + NADPH + O2 -> 4-oxo-9-cis-retinal + 2 H2O + NADP+  (cytosol)
   Genes: CYP1A2

44. MAR06659
   9-cis-retinoate -> retinoate  (cytosol)
   Evidence: PMID 9647871
   MetaNetX MNXR103714 Closed in the default model.

45. MAR06664, EC 1.14.-.-
   9-cis-retinoate + NADPH + O2 -> 4-oxo-9-cis-retinoate + H+ + H2O + NADP+  (cytosol)
   Genes: CYP26B1
   Evidence: PMID 12091498, 10823918
   MetaNetX MNXR103583

46. MAR06668, EC 2.4.1.17
   4-oxo-9-cis-retinoate + UDP-glucuronate <-> 4-oxo-9-cis-retinoyl-beta-glucuronide + UDP  (cytosol)
   Genes: UGT2B10 or UGT2A3 or UGT2B28 or UGT3A1 or UGT2B4 or UGT1A6 or UGT3A2 or UGT2B7 or UGT2A1 or UGT2B15 or UGT2B17 or UGT2B11 or UGT1A5 or UGT1A9 or UGT1A1 or UGT1A8 or UGT1A10 or UGT1A3 or UGT1A7 or UGT1A4
   Evidence: PMID 8295481

47. MAR06672
   13-cis-retinal -> retinal  (cytosol)
   Evidence: PMID 9647871
   MetaNetX MNXR103713 Closed in the default model.

48. MAR06674, EC 1.2.1.36
   13-cis-retinal + H2O + NAD+ -> 2 H+ + NADH + retinoate  (endoplasmic reticulum)
   Genes: ALDH1A2 or ALDH1A1
   Evidence: PMID 10559215
   MetaNetX MNXR103783 Closed in the default model.

49. MAR06675, EC 1.2.1.36
   13-cis-retinal + H2O + NAD+ -> 13-cis-retinoate + 2 H+ + NADH  (cytosol)
   Genes: ALDH1A2 or ALDH1A1
   Evidence: PMID 10559215, 11007799
   MetaNetX MNXR103414 Closed in the default model.

50. MAR06661
   13-cis-retinoate -> retinoate  (cytosol)
   Genes: GSTM1
   Evidence: PMID 9647871 Closed in the default model.

51. MAR06679, EC 2.4.1.17
   13-cis-retinoate + UDP-glucuronate -> 13-cis-retinoyl-glucuronide + UDP  (cytosol)
   Genes: UGT2B10 or UGT2A3 or UGT2B28 or UGT3A1 or UGT2B4 or UGT1A6 or UGT3A2 or UGT2B7 or UGT2A1 or UGT2B15 or UGT2B17 or UGT2B11 or UGT1A5 or UGT1A9 or UGT1A1 or UGT1A8 or UGT1A10 or UGT1A3 or UGT1A7 or UGT1A4
   Evidence: PMID 10702251

52. MAR06687, EC 1.14.-.-
   13-cis-retinoate + H+ + NADPH + O2 -> 5,8-epoxy-13-cis-retinoate + H2O + NADP+  (cytosol)
   Genes: CYP26B1
   Evidence: PMID 11221542
   MetaNetX MNXR103639

53. MAR08699
   13-cis-retinal + H2O + NADP+ <-> 13-cis-retinoate + 2 H+ + NADPH  (cytosol)
   MetaNetX MNXR103415

54. MAR06676, EC 1.2.1.36
   13-cis-retinal + H2O + NAD+ -> 13-cis-retinoate + 2 H+ + NADH  (endoplasmic reticulum)
   Genes: ALDH1A2 or ALDH1A1
   Evidence: PMID 10559215, 11007799
   MetaNetX MNXR103414 Closed in the default model.

55. MAR06662
   13-cis-retinoate -> retinoate  (endoplasmic reticulum)
   Evidence: PMID 9647871
   MetaNetX MNXR103424 Closed in the default model.

56. MAR06680, EC 2.4.1.17
   13-cis-retinoate + UDP-glucuronate -> 13-cis-retinoyl-beta-D-glucuronide + UDP  (endoplasmic reticulum)
   Genes: UGT2B10 or UGT2A3 or UGT2B28 or UGT3A1 or UGT2B4 or UGT1A6 or UGT3A2 or UGT2B7 or UGT2A1 or UGT2B15 or UGT2B17 or UGT2B11 or UGT1A5 or UGT1A9 or UGT1A1 or UGT1A8 or UGT1A10 or UGT1A3 or UGT1A7 or UGT1A4
   Evidence: PMID 10702251

57. MAR06682, EC 1.14.-.-
   13-cis-retinoate + H+ + NADPH + O2 -> 4-oxo-13-cis-retinoate + H2O + NADP+  (endoplasmic reticulum)
   Genes: CYP26B1
   Evidence: PMID 12091498, 10823918
   MetaNetX MNXR103584

58. MAR08717, EC 2.4.1.17
   13-cis-retinoate + UDP-glucuronate -> 13-cis-retinoyl-glucuronide + UDP  (endoplasmic reticulum)
   Genes: UGT1A1 or UGT1A8 or UGT1A10
   MetaNetX MNXR105101 Closed in the default model.

59. MAR06677, EC 1.14.-.-
   13-cis-retinal + H+ + NADPH + O2 -> 4-OH-13-cis-retinal + H2O + NADP+  (cytosol)
   Genes: CYP26A1
   Evidence: PMID 9647871
   MetaNetX MNXR103566

60. MAR06678, EC 1.14.-.-
   13-cis-retinal + H+ + NADPH + O2 -> 4-OH-13-cis-retinal + H2O + NADP+  (endoplasmic reticulum)
   Genes: CYP26A1
   Evidence: PMID 9647871
   MetaNetX MNXR103566

61. MAR06692
   A2PE-H2 + FAD <-> A2PE + FADH2  (cytosol)

62. MAR06693
   A2PE + H2O <-> H+ + N-retinylidene-N-retinylethanolamine + phosphatidate-LD-PE pool  (cytosol)

63. MAR08697, EC 3.1.6.14
   beta-carotene + O2 -> 2 retinal  (cytosol)
   Genes: BCO1
   KEGG R00032; MetaNetX MNXR96222